Pathway: Cyanoamino acid metabolism - Xanthomonas sp. CFBP 8443
KEGG pathway xaf00460
Organism: Xanthomonas sp. CFBP 8443 (Prokaryotes > Bacteria > other Gammaproteobacteria > Xanthomonas)
The steps and any description are KEGG's general ones. This genome's genes are matched to them by orthology.
Only part of this genome's gene assignments is listed here.
Class: Metabolism > Metabolism of other amino acids

[Reactions]
* 3-Cyano-L-alanine => gamma-Glutamyl-beta-cyanoalanine. 3-Cyano-L-alanine + L-Glutamate <=> gamma-Glutamyl-beta-cyanoalanine + H2O (R03970, EC 2.3.2.2). Catalysed by gamma-glutamyltranspeptidase / glutathione hydrolase: ggt (NUG20_08555), ggt (NUG20_17240).
* 3-Aminopropiononitrile => gamma-Glutamyl-beta-aminopropiononitrile. 3-Aminopropiononitrile + L-Glutamate <=> gamma-Glutamyl-beta-aminopropiononitrile + H2O (R03971, EC 2.3.2.2). Catalysed by gamma-glutamyltranspeptidase / glutathione hydrolase: ggt.
* Glycine <=> L-Serine. 5,10-Methylenetetrahydrofolate + Glycine + H2O <=> Tetrahydrofolate + L-Serine (R00945, EC 2.1.2.1). Catalysed by glycine hydroxymethyltransferase: NUG20_04440.
